Tyrosine metabolism in Erysipelotrichaceae bacterium 3 1 53 (metagenomic species pangenome msp_0278)
Subsystem of Gut microbiome atlas model msp_0278, a genome-scale metabolic model of Erysipelotrichaceae bacterium 3 1 53 (metagenomic species pangenome msp_0278). It holds 11 reactions.
The model file names no subsystems; reactions are grouped by the subsystem or pathway that their identifiers have in BiGG, VMH, KEGG or MetaCyc, so a group may be only a fragment of its pathway.

1. rxn01203, EC 4.1.2.-
   2,4-Dihydroxyhept-2-enedioate -> Pyruvate + 4-Oxobutanoate  (cytosol)

2. Tyramine:oxygen oxidoreductase(deaminating)(flavin-containing) (rxn01715), EC 1.4.3.4, 1.4.3.6, 1.4.99.4, 1.4.3.21
   H2O + O2 + Tyramine -> NH3 + H2O2 + 4-Hydroxyphenylacetaldehyde  (cytosol)

3. 4-[(1R)-2-Amino-1-hydroxyethyl]-1,2-benzenediol:oxygen (rxn01836), EC 1.4.3.4
   H2O + O2 + Arterenol -> NH3 + H2O2 + 3,4-Dihydroxymandelaldehyde  (cytosol)

4. 3,4-Dihydroxyphenylethyleneglycol:NAD+ oxidoreductase (rxn03333), EC 1.1.1.1
   NADH + H+ + 3,4-Dihydroxymandelaldehyde -> NAD + 3,4-Dihydroxyphenylethyleneglycol  (cytosol)

5. Gentisate:oxygen 1,2-oxidoreductase (decyclizing) (rxn01919), EC 1.13.11.4
   O2 + Gentisate -> H+ + Maleylpyruvate  (cytosol)

6. 4-Hydroxyphenylacetate:CoA ligase (AMP-forming) (rxn01946), EC 6.2.1.30, 6.2.1.-
   ATP + CoA + H+ + 4-Hydroxyphenylacetate -> PPi + AMP + 4-Hydroxyphenylacetyl-CoA  (cytosol)

7. 4-[(1R)-1-Hydroxy-2-(methylamino)ethyl]-1,2-benzenediol:oxygen (rxn02087), EC 1.4.3.4
   H2O + O2 + L-Adrenaline -> H2O2 + Methanamine + 3,4-Dihydroxymandelaldehyde  (cytosol)

8. 4-(2-Aminoethyl)-1,2-benzenediol:oxygen (rxn02993), EC 1.4.3.4, 1.4.3.6, 1.4.99.4, 1.4.3.21
   H2O + O2 + Dopamine -> NH3 + H2O2 + Protocatechuatealdehyde  (cytosol)

9. 3-Methoxytyramine:oxygen oxidoreductase (deaminating) (rxn03342), EC 1.4.3.4
   H2O + O2 + 3-Methoxytyramine -> NH3 + H2O2 + 3-Methoxy-4-hydroxyphenylacetaldehyde  (cytosol)

10. L-Normetanephrine:oxygen oxidoreductase (deaminating) (rxn03345), EC 1.4.3.4
   H2O + O2 + L-Normetanephrine -> NH3 + H2O2 + 3-Methoxy-4-hydroxyphenylglycolaldehyde  (cytosol)

11. L-Metanephrine:oxygen oxidoreductase (deaminating) (rxn03346), EC 1.4.3.4
   H2O + O2 + L-Metanephrine -> H2O2 + Methanamine + 3-Methoxy-4-hydroxyphenylglycolaldehyde  (cytosol)